One subsystem of Lactobacillus rhamnosus strain Lrh14 (Tjmoutinho/Lactobacillus), a genome-scale metabolic model of Lacticaseibacillus rhamnosus: 45 reactions and 37 genes.
The model file names no subsystems; reactions are grouped by the subsystem or pathway that their identifiers have in BiGG, VMH, KEGG or MetaCyc, so a group may be only a fragment of its pathway.

- ATP + CMP + H+ ⇌ ADP + CDP in the cytosol. ATP:CMP phosphotransferase (EC 2.7.4.14, 2.7.4.25), encoded by 47715_._167_._peg_._881.
- CDP + trdrd → H2O + dCDP + trdox in the cytosol. 2'-Deoxycytidine diphosphate:oxidized-thioredoxin 2'-oxidoreductase (EC 1.17.4.1), encoded by 47715_._167_._peg_._646 and 47715_._167_._peg_._647 and 47715_._167_._peg_._776.
- ATP + dCDP ⇌ ADP + dCTP in the cytosol. ATP:dCDP phosphotransferase (EC 2.7.4.6), encoded by 47715_._167_._peg_._765.
- 2 H2O + dCTP ⇌ PPi + NH3 + H+ + dUMP in the cytosol. dCTP aminohydrolase (dUMP-forming) (EC 3.5.4.30), encoded by 47715_._167_._peg_._2510.
- ATP + Deoxyuridine ⇌ ADP + H+ + dUMP in the cytosol. ATP:deoxyuridine 5'-phosphotransferase (EC 2.7.1.21), encoded by 47715_._167_._peg_._384.
- ATP + H+ + dUMP ⇌ ADP + dUDP in the cytosol. ATP:dUMP phosphotransferase (EC 2.7.4.4, 2.7.4.9), encoded by 47715_._167_._peg_._1933.
- ATP + dUDP ⇌ ADP + dUTP in the cytosol. ATP:dUDP phosphotransferase (EC 2.7.4.6), encoded by 47715_._167_._peg_._765.
- H2O + dUTP → PPi + 2 H+ + dUMP in the cytosol. dUTP nucleotidohydrolase (EC 3.6.1.19, 3.6.1.23), encoded by 47715_._167_._peg_._109 or 47715_._167_._peg_._1113.
- 5-10-Methylenetetrahydrofolate + dUMP → dTMP + Dihydrofolate in the cytosol. 5,10-Methylenetetrahydrofolate:dUMP C-methyltransferase (EC 2.1.1.45), encoded by 47715_._167_._peg_._871.
- ATP + Thymidine ⇌ ADP + H+ + dTMP in the cytosol. ATP:thymidine 5'-phosphotransferase (EC 2.7.1.21), encoded by 47715_._167_._peg_._384.
- ATP + H+ + dTMP ⇌ ADP + dTDP in the cytosol. ATP:dTMP phosphotransferase (EC 2.7.4.12, 2.7.4.13, 2.7.4.9), encoded by 47715_._167_._peg_._190.
- ATP + dTDP ⇌ ADP + TTP in the cytosol. ATP:dTDP phosphotransferase (EC 2.7.4.6), encoded by 47715_._167_._peg_._765.
- ATP + H+ + dCMP ⇌ ADP + dCDP in the cytosol. ATP:dCMP phosphotransferase (EC 2.7.4.14, 2.7.4.25), encoded by 47715_._167_._peg_._881.
- NADPH + H+ + trdox ⇌ NADP + trdrd in the cytosol. NADPH:oxidized-thioredoxin oxidoreductase (EC 1.6.4.5, 1.8.1.9), encoded by 47715_._167_._peg_._1162 or 47715_._167_._peg_._844.
- CTP + trdrd → H2O + dCTP + trdox in the cytosol. 2'-Deoxyuridine 5'-triphosphate:oxydized-thioredoxin 2'-oxidoreductase (EC 1.17.4.2), encoded by 47715_._167_._peg_._588.
- UTP + trdrd → H2O + dUTP + trdox in the cytosol. 2'-Deoxyuridine 5'-triphosphate:oxydized-thioredoxin 2'-oxidoreductase (EC 1.17.4.2), encoded by 47715_._167_._peg_._588.
- UDP + trdrd → H2O + dUDP + trdox in the cytosol. 2'-Deoxyuridine 5'-diphosphate:oxidized-thioredoxin 2'-oxidoreductase (EC 1.17.4.1), encoded by 47715_._167_._peg_._646 and 47715_._167_._peg_._647 and 47715_._167_._peg_._776.
- ATP + CDP ⇌ ADP + CTP in the cytosol. ATP:CDP phosphotransferase (EC 2.7.4.6), encoded by 47715_._167_._peg_._765.
- ATP + NH3 + UTP ⇌ ADP + Phosphate + CTP + 2 H+ in the cytosol. UTP:ammonia ligase(ADP-forming) (EC 6.3.4.2), encoded by 47715_._167_._peg_._1046 or 47715_._167_._peg_._1263.
- H2O + H+ + dCMP → NH3 + dUMP in the cytosol. dCMP aminohydrolase (EC 3.5.4.12), encoded by 47715_._167_._peg_._659.
- H2O + S-Dihydroorotate ⇌ H+ + N-Carbamoyl-L-aspartate in the cytosol. (S)-Dihydroorotate amidohydrolase (EC 3.5.2.3), encoded by 47715_._167_._peg_._631.
- ITP + Cytidine ⇌ CMP + H+ + IDP in the cytosol. ITP:cytidine 5'-phosphotransferase (EC 2.7.1.48), encoded by 47715_._167_._peg_._881.
- ITP + Uridine ⇌ H+ + IDP + UMP in the cytosol. ITP:uridine 5'-phosphotransferase (EC 2.7.1.48), encoded by 47715_._167_._peg_._2294.
- GTP + Uridine ⇌ GDP + H+ + UMP in the cytosol. GTP:uridine 5'-phosphotransferase (EC 2.7.1.48), encoded by 47715_._167_._peg_._2294.
- ATP + H+ + UMP ⇌ ADP + UDP in the cytosol. ATP:UMP phosphotransferase (EC 2.7.4.14, 2.7.4.22, 2.7.4.4), encoded by 47715_._167_._peg_._2611 or 47715_._167_._peg_._1933.
- ATP + Uridine ⇌ ADP + H+ + UMP in the cytosol. ATP:uridine 5'-phosphotransferase (EC 2.7.1.48), encoded by 47715_._167_._peg_._2294.
- GTP + Cytidine ⇌ GDP + CMP + H+ in the cytosol. GTP:cytidine 5'-phosphotransferase (EC 2.7.1.-, 2.7.1.48), encoded by 47715_._167_._peg_._2294.
- H2O + 2',3'-Cyclic CMP → H+ + 3'-CMP in the cytosol. 2',3'-Cyclic CMP 3'-nucleotidohydrolase (EC 3.1.4.16), encoded by 47715_._167_._peg_._899.
- H2O + 2',3'-Cyclic UMP → H+ + 3'-UMP in the cytosol. 2',3'-Cyclic UMP 3'-nucleotidohydrolase (EC 3.1.4.16), encoded by 47715_._167_._peg_._899.
- H2O + 2 ATP + L-Glutamine + H2CO3 → 2 ADP + Phosphate + L-Glutamate + 2 H+ + Carbamoylphosphate in the cytosol. hydrogen-carbonate:L-glutamine amido-ligase (ADP-forming, carbamate-phosphorylating) (EC 6.3.5.5), encoded by 47715_._167_._peg_._629 and 47715_._167_._peg_._630.
- L-Aspartate + Carbamoylphosphate → Phosphate + H+ + N-Carbamoyl-L-aspartate in the cytosol. Carbamoyl-phosphate:L-aspartate carbamoyltransferase (EC 2.1.3.2), encoded by 47715_._167_._peg_._632.
- ATP + Cytidine ⇌ ADP + CMP + H+ in the cytosol. ATP:cytidine 5'-phosphotransferase (EC 2.7.1.-, 2.7.1.213, 2.7.1.48), encoded by 47715_._167_._peg_._2294.
- H2O + H+ + Deoxycytidine → NH3 + Deoxyuridine in the cytosol. Deoxycytidine aminohydrolase (EC 3.5.4.14, 3.5.4.5), encoded by 47715_._167_._peg_._2510 or 47715_._167_._peg_._1942.
- Phosphate + Deoxyuridine ⇌ Uracil + deoxyribose-1-phosphate in the cytosol. deoxyuridine:orthophosphate 2-deoxy-D-ribosyltransferase (EC 2.4.2.1, 2.4.2.23, 2.4.2.3), encoded by 47715_._167_._peg_._2391 or 47715_._167_._peg_._242.
- Uracil + ribose-5-phosphate → H2O + Pseudouridine 5'-phosphate in the cytosol. uracil hydro-lyase (adding D-ribose 5-phosphate;pseudouridine-5'-phosphate-forming) (EC 3.2.-.-, 4.2.1.70), encoded by 47715_._167_._peg_._1095 and 47715_._167_._peg_._636 and 47715_._167_._peg_._887.
- Uracil + PRPP → PPi + H+ + UMP in the cytosol. UMP:diphosphate phospho-alpha-D-ribosyltransferase (EC 2.4.2.9), encoded by 47715_._167_._peg_._391 and 47715_._167_._peg_._634.
- Phosphate + Uridine ⇌ Uracil + Ribose 1-phosphate in the cytosol. Uridine:phosphate alpha-D-ribosyltransferase (EC 2.4.2.2, 2.4.2.3), encoded by 47715_._167_._peg_._242.
- Phosphate + Cytidine ⇌ Cytosine + Ribose 1-phosphate in the cytosol. Cytidine:orthophosphate alpha-D-ribosyltransferase (EC 2.4.2.2), encoded by 47715_._167_._peg_._242.
- O2 + S-Dihydroorotate → H2O2 + Orotate in the cytosol. (S)-dihydroorotate:fumarate oxidoreductase (EC 1.3.3.1, 1.3.98.1), encoded by 47715_._167_._peg_._2059.
- PRPP + Orotate → PPi + H+ + Orotidylic acid in the cytosol. Orotidine-5'-phosphate:diphosphate phospho-alpha-D-ribosyl-transferase (EC 2.4.2.10), encoded by 47715_._167_._peg_._626 or 47715_._167_._peg_._2703.
- H+ + Orotidylic acid → CO2 + UMP in the cytosol. orotidine-5'-phosphate carboxy-lyase (UMP-forming) (EC 4.1.1.23), encoded by 47715_._167_._peg_._627.
- H2O + H+ + Cytidine → NH3 + Uridine in the cytosol. Cytidine aminohydrolase (EC 3.5.4.5), encoded by 47715_._167_._peg_._2510 or 47715_._167_._peg_._1942.
- ATP + UDP ⇌ ADP + UTP in the cytosol. ATP:UDP phosphotransferase (EC 2.7.4.6), encoded by 47715_._167_._peg_._765.
- H2O + ATP + L-Glutamine + UTP → ADP + Phosphate + L-Glutamate + CTP + 2 H+ in the cytosol. UTP:L-glutamine amido-ligase (ADP-forming) (EC 6.3.4.2), encoded by 47715_._167_._peg_._1046 or 47715_._167_._peg_._1263.
- UTP + Cytidine ⇌ UDP + CMP + H+ in the cytosol. UTP:cytidine 5'-phosphotransferase (EC 2.7.1.48), encoded by 47715_._167_._peg_._2294.

Subsystem: Pyrimidine metabolism